One subsystem of blankName (saracardoso/Metabolic_Models), a genome-scale metabolic model of Homo sapiens: 94 reactions and 109 genes.

1. MAR00448, EC 2.7.1.30
   ATP + glycerol → ADP + H+ + sn-glycerol-3-phosphate  (mitochondria)
   Genes: GK5 or GK2 or GK or GK3
   Evidence: PMID 6316940
   KEGG R00847; MetaNetX MNXR100348 Closed in the default model.

2. MAR00579, EC 2.3.1.15
   sn-glycerol-3-phosphate + acyl-CoA pool → CoA + 1-acylglycerol-3P pool  (mitochondria)
   Genes: GPAM or GPAT3 or GPAT4 or GPAT2
   Evidence: PMID 12573444, 17170135, 17389595
   KEGG R00851

3. MAR00580, EC 2.3.1.51
   1-acylglycerol-3P pool + acyl-CoA pool → CoA + phosphatidate-CL pool  (mitochondria)
   Genes: ABHD5 or AGPAT4 or MBOAT2 or AGPAT5 or AGPAT3 or AGPAT2 or MBOAT1 or LCLAT1 or AGPAT1
   Evidence: PMID 16620771
   KEGG R02241

4. MAR00581, EC 2.7.7.41
   CTP + H+ + phosphatidate-CL pool → CDP-diacylglycerol-CL pool + PPi  (mitochondria)
   Genes: CDS2 or CDS1
   Evidence: PMID 1330695, 9115637

5. MAR00582, EC 2.7.8.5
   CDP-diacylglycerol-CL pool + sn-glycerol-3-phosphate → CMP + H+ + PGP-CL pool  (mitochondria)
   Genes: PGS1
   Evidence: PMID 10799718, 12531542, 566612

6. MAR00584, EC 3.1.3.27
   H2O + PGP-CL pool → PG-CL pool + Pi  (mitochondria)
   Evidence: PMID 10799718, 12531542, 566612

7. MAR00586, EC 2.7.8.-
   CDP-diacylglycerol-CL pool + PG-CL pool → CL pool + CMP + H+  (mitochondria)
   Genes: CRLS1
   Evidence: PMID 10799718, 12531542, 1550861, 566612, 7833797
   KEGG R02030; MetaNetX MNXR96794

8. MAR00481, EC 1.1.1.8
   DHAP + H+ + NADH → NAD+ + sn-glycerol-3-phosphate  (peroxisome)
   Genes: GPD1L or GPD1
   Evidence: PMID 17045662, 7772607
   KEGG R00842; MetaNetX MNXR99876 Closed in the default model.

9. MAR00589, EC 2.3.1.51
   1-acylglycerol-3P pool + acyl-CoA pool → CoA + phosphatidate-LD-PC pool  (cytosol)
   Genes: ABHD5 or AGPAT4 or MBOAT2 or AGPAT5 or AGPAT3 or AGPAT2 or MBOAT1 or LCLAT1 or AGPAT1
   Evidence: PMID 16620771
   KEGG R02241 Closed in the default model.

10. MAR00597, EC 3.1.3.4
   H2O + phosphatidate-LD-PC pool → 1,2-diacylglycerol-LD-PC pool + Pi  (cytosol)
   Genes: PLPP1 or LPIN2 or PLPPR2 or PLPPR4 or PLPPR3 or LPIN3 or LPIN1 or PLPP2 or PLPP5 or PLPP3 or PLPP4
   Evidence: PMID 8403799, 9370313
   KEGG R02239 Closed in the default model.

11. MAR00625, EC 2.7.8.2
   1,2-diacylglycerol-LD-PC pool + CDP-choline → CMP + H+ + PC-LD pool  (cytosol)
   Genes: CHPT1 or CEPT1
   Evidence: PMID 3029085, 6295501
   MetaNetX MNXR96592

12. MAR00623, EC 2.7.8.29
   PC-LD pool + serine → choline + PS-LD pool  (cytosol)
   Genes: PTDSS1
   Evidence: PMID 10718344, 10600531
   KEGG R07377

13. MAR00636, EC 2.7.1.32
   ATP + choline → ADP + H+ + phosphocholine  (cytosol)
   Genes: CHKB or CHKA
   Evidence: PMID 11964179, 1618328, 199433, 9370318
   Rhea 12838, 12837; KEGG R01021; MetaNetX MNXR96702

14. MAR00638, EC 2.7.7.15
   CTP + H+ + phosphocholine → CDP-choline + PPi  (cytosol)
   Genes: PCYT1B or PCYT1A
   Evidence: PMID 10480912, 2557076, 8385107, 9593753
   Rhea 18998, 18997; KEGG R01890; MetaNetX MNXR96686

15. MAR00468, EC 2.7.8.2
   1,2-diacylglycerol-bile-PC pool + CDP-choline → bile-PC pool + CMP + H+  (cytosol)
   Genes: CHPT1 or CEPT1
   Evidence: PMID 3029085, 6295501
   MetaNetX MNXR96592

16. MAR08424, EC 3.1.3.75
   H2O + phosphocholine → choline + Pi  (cytosol)
   Genes: PHOSPHO1
   Rhea 10493, 10492; KEGG R06871; MetaNetX MNXR96686 Closed in the default model.

17. MAR00640, EC 2.3.1.6
   acetyl-CoA + choline → acetylcholine + CoA  (cytosol)
   Genes: CHAT
   Rhea 18822, 18821; KEGG R01023; MetaNetX MNXR96666 Closed in the default model.

18. MAR00641, EC 3.1.1.7, 3.1.1.8
   acetylcholine + H2O → acetate + choline + H+  (cytosol)
   Genes: ACHE or BCHE
   Rhea 17562, 17561; KEGG R01026 Closed in the default model.

19. MAR00627, EC 4.1.1.65
   H+ + PS-LD pool → CO2 + PE-LD pool  (cytosol)
   Genes: PISD
   KEGG R02055

20. MAR00622, EC 2.7.8.29
   PE-LD pool + serine → ethanolamine + PS-LD pool  (cytosol)
   Genes: PTDSS2
   Evidence: PMID 15052332
   KEGG R07376; MetaNetX MNXR103291 Closed in the default model.

21. MAR00647, EC 4.3.1.7
   ethanolamine → acetaldehyde + H+ + NH3  (cytosol)
   KEGG R00749; MetaNetX MNXR97968 Closed in the default model.

22. MAR00648, EC 2.7.1.82
   ATP + ethanolamine → ADP + ethanolamine-phosphate + H+  (cytosol)
   Genes: CHKB or CHKA or ETNK1 or ETNK2
   Evidence: PMID 216713, 9370318
   KEGG R01468; MetaNetX MNXR97969

23. MAR00649, EC 3.1.3.75
   ethanolamine-phosphate + H2O → ethanolamine + Pi  (cytosol)
   Genes: PHOSPHO1
   Evidence: PMID 14983068
   KEGG R06870; MetaNetX MNXR97976 Closed in the default model.

24. MAR00651, EC 2.7.7.14
   CTP + ethanolamine-phosphate + H+ → CDP-ethanolamine + PPi  (cytosol)
   Genes: PCYT2
   Evidence: PMID 8385107
   Rhea 24593, 24592; KEGG R02038; MetaNetX MNXR102498

25. MAR00614, EC 2.7.8.1
   1,2-diacylglycerol-LD-PE pool + CDP-ethanolamine → CMP + H+ + PE-LD pool  (cytosol)
   Genes: CEPT1 or SELENOI
   Evidence: PMID 17132865
   KEGG R02057; MetaNetX MNXR96611

26. MAR00642, EC 3.1.4.4
   H2O + PE-LD pool → ethanolamine + H+ + phosphatidate-LD-PE pool  (cytosol)
   Genes: PLD1 or PLD3 or PLD2 or PLD4
   Evidence: PMID 1869526
   KEGG R02051 Closed in the default model.

27. MAR00598, EC 3.1.3.4
   H2O + phosphatidate-LD-PE pool → 1,2-diacylglycerol-LD-PE pool + Pi  (cytosol)
   Genes: PLPP1 or LPIN2 or PLPPR2 or PLPPR4 or PLPPR3 or LPIN3 or LPIN1 or PLPP2 or PLPP5 or PLPP3 or PLPP4
   Evidence: PMID 8403799, 9370313
   KEGG R02239

28. MAR00643, EC 3.1.1.4
   H2O + PE-LD pool → 1-acyl-PE pool + H+ + fatty acid pool  (cytosol)
   Genes: PLA2G10 or PLA2G3 or PLA2G4C or PLA2G4A or PLA2G2D or PLA2G12A or PLA2G5 or PLA2G12B or PLA2G2F or PLA2G4D or PLB1 or PLA2G4F or JMJD7-PLA2G4B or PLA2G1B or PLAAT3 or PLA2G6 or PLA2G2C or PLA2G4E or PLA2G2A or PLA2G2E or PLA2G4B
   KEGG R02053

29. MAR00644, EC 2.3.1.23
   1-acyl-PE pool + acyl-CoA pool → CoA + PE-LD pool  (cytosol)
   Genes: LPCAT2 or LPCAT3 or LPCAT1 or LPCAT4
   KEGG R04480; MetaNetX MNXR108914 Closed in the default model.

30. MAR00653, EC 2.1.1.17
   PE-LD pool + SAM → H+ + PE-NME-LD pool + SAH  (cytosol)
   Genes: PEMT
   KEGG R02056; MetaNetX MNXR107293 Closed in the default model.

31. MAR00654, EC 2.1.1.17
   PE-NME-LD pool + SAM → H+ + PPE-NME2-LD pool + SAH  (cytosol)
   Genes: PEMT
   Evidence: PMID 12431977
   KEGG R03424; MetaNetX MNXR103445 Closed in the default model.

32. MAR00657, EC 2.1.1.17
   PPE-NME2-LD pool + SAM → H+ + PC-LD pool + SAH  (cytosol)
   Genes: PEMT
   Evidence: PMID 12431977
   KEGG R01320; MetaNetX MNXR103938 Closed in the default model.

33. MAR00629, EC 3.1.4.4
   H2O + PC-LD pool → choline + H+ + phosphatidate-LD-PC pool  (cytosol)
   Genes: PLD1 or PLD3 or PLD2 or PLD4 or PLD6
   Evidence: PMID 10425394, 10818442, 1869526
   KEGG R01310 Closed in the default model.

34. MAR00630, EC 3.1.1.4
   H2O + PC-LD pool → 2-lysolecithin pool + H+ + fatty acid pool  (cytosol)
   Genes: PLA2G10 or PLA2G3 or PLA2G4C or PLA2G4A or PLA2G2D or PLA2G12A or PLA2G5 or PLA2G12B or PLA2G2F or PLA2G4D or PLB1 or PLA2G4F or JMJD7-PLA2G4B or PLA2G1B or PLAAT3 or PLA2G6 or PLA2G2C or PLA2G4E or PLA2G2A or PLA2G2E or PLA2G4B
   Evidence: PMID 11275266, 14744027, 7356635
   KEGG R01315 Closed in the default model.

35. MAR00632, EC 2.3.1.23
   2-lysolecithin pool + acyl-CoA pool → CoA + PC-LD pool  (cytosol)
   Genes: LPCAT2 or LPCAT3 or LPCAT1 or LPCAT4
   KEGG R01318; MetaNetX MNXR106921

36. MAR00634, EC 2.3.1.43
   cholesterol + PC-LD pool → 2-lysolecithin pool + cholesterol-ester pool  (cytosol)
   Genes: LCAT
   Evidence: PMID 4335615, 4340992, 9829992
   KEGG R02114; MetaNetX MNXR107314, MNXR124321 Closed in the default model.

37. MAR00633, EC 3.1.1.5
   2-lysolecithin pool + H2O → H+ + sn-glycerol-3-PC + fatty acid pool  (cytosol)
   Genes: LYPLA2 or PNPLA6 or PLA2G15 or LGALS13 or CLC or PLA2G4A or LYPLA1 or PNPLA7 or PNPLA8 or PLB1 or ASPG or CLCF1
   KEGG R02746 Closed in the default model.

38. MAR00635, EC 3.1.4.2
   H2O + sn-glycerol-3-PC → choline + H+ + sn-glycerol-3-phosphate  (cytosol)
   Genes: GPCPD1
   KEGG R01030

39. MAR00483, EC 1.1.5.3
   sn-glycerol-3-phosphate [cytosol] + ubiquinone [mitochondria] → DHAP [cytosol] + ubiquinol [mitochondria]
   Genes: GPD2
   Evidence: PMID 11955283, 2115809, 2923620, 3338458, 340460, 8401296, 8549872, 8579375, 9171333, 9244403, 9559543
   KEGG R00849; MetaNetX MNXR106713 Closed in the default model.

40. MAR00478, EC 1.1.1.94
   DHAP + H+ + NADPH → NADP+ + sn-glycerol-3-phosphate  (cytosol)
   Genes: GPD1
   Evidence: PMID 16460752
   Rhea 11094, 11092; KEGG R00844; MetaNetX MNXR99876 Closed in the default model.

41. MAR00482, EC 1.1.5.3
   FAD + sn-glycerol-3-phosphate → DHAP + FADH2  (cytosol)
   Genes: GPD2
   KEGG R00848; MetaNetX MNXR99875 Closed in the default model.

42. MAR00479, EC 1.1.1.8
   DHAP + H+ + NADH → NAD+ + sn-glycerol-3-phosphate  (cytosol)
   Genes: GPD1L or GPD1
   Evidence: PMID 17045662, 7772607
   KEGG R00842; MetaNetX MNXR99876 Closed in the default model.

43. Phosphatidyl-CMP: Glycerophosphate Phosphatidyltransferase, EC 2.7.8.11
   sn-glycerol-3-phosphate + CDP-diacylglycerol-CL pool → CMP + H+ + PGP-CL pool  (cytosol)
   Genes: PGS1
   Evidence: PMID 10799718
   MetaNetX MNXR102578

44. Phosphatidylglycerol Phosphate Phosphatase (Homo Sapiens), EC 3.1.3.27
   H2O + PGP-CL pool → Pi + PG-CL pool  (cytosol)
   Genes: PTPMT1
   Evidence: PMID 10799718
   MetaNetX MNXR102585

45. Cardiolipin Synthase (Homo Sapiens), EC 2.3.1.21
   PG-CL pool + CDP-diacylglycerol-CL pool → CL pool + CMP + H+  (cytosol)
   Genes: CRLS1
   Evidence: PMID 10799718
   MetaNetX MNXR96795

46. MAR09805, EC 3.1.4.38
   H2O + sn-glycerol-3-PC → glycerol + H+ + phosphocholine  (cytosol)
   Genes: ENPP6
   KEGG R02591; MetaNetX MNXR107601 Closed in the default model.

47. MAR00450, EC 2.7.1.30
   ATP + glycerol → ADP + H+ + sn-glycerol-3-phosphate  (cytosol)
   Genes: GK5 or GK2 or GK or GK3
   Evidence: PMID 15845384, 6316940
   KEGG R00847; MetaNetX MNXR100348 Closed in the default model.

48. Glycerophosphocholine Phosphodiesterase, EC 3.1.4.2
   H2O + sn-glycerol-3-PC → choline + H+ + Glycerol 2-Phosphate  (cytosol)
   Genes: GPCPD1
   Evidence: PMID 182119, 3829393

49. MAR07597
   alkyl-glycerone-3-phosphate + 2 H+ + NADPH + fatty acid pool → 2-acyl-1-alkyl-sn-glycero-3-phosphate + H2O + NADP+  (cytosol)
   MetaNetX MNXR95541

50. MAR00645, EC 3.1.1.5
   1-acyl-PE pool + H2O → H+ + sn-glycerol-3-PE + fatty acid pool  (cytosol)
   Genes: LYPLA2 or PNPLA6 or PLA2G15 or LGALS13 or CLC or PLA2G4A or LYPLA1 or PNPLA7 or PNPLA8 or PLB1 or ASPG or CLCF1
   KEGG R03416

51. MAR00646, EC 3.1.4.2
   H2O + sn-glycerol-3-PE → ethanolamine + H+ + sn-glycerol-3-phosphate  (cytosol)
   Genes: GPCPD1
   KEGG R01470; MetaNetX MNXR100411

52. MAR00615, EC 2.7.8.1
   1,2-diacylglycerol-LD-PS pool + CDP-ethanolamine → CMP + H+ + PE-PS-LD pool  (cytosol)
   Genes: CEPT1 or SELENOI
   Evidence: PMID 17132865
   KEGG R02057; MetaNetX MNXR96611

53. MAR00616, EC 4.1.1.65
   CO2 + PE-PS-LD pool → H+ + PS-LD pool  (cytosol)
   Genes: PISD
   Evidence: PMID 15052332, 6859873, 9211308
   KEGG R02055

54. MAR00660, EC 3.1.4.4
   H2O + PS-LD pool → H+ + phosphatidate-LD-PS pool + serine  (cytosol)
   Genes: PLD1 or PLD3 or PLD2 or PLD4
   Evidence: PMID 11182251
   MetaNetX MNXR103867 Closed in the default model.

55. MAR00599, EC 3.1.3.4
   H2O + phosphatidate-LD-PS pool → 1,2-diacylglycerol-LD-PS pool + Pi  (cytosol)
   Genes: PLPP1 or LPIN2 or PLPPR2 or PLPPR4 or PLPPR3 or LPIN3 or LPIN1 or PLPP2 or PLPP5 or PLPP3 or PLPP4
   Evidence: PMID 8403799, 9370313
   KEGG R02239

56. MAR04627, EC 2.1.1.103
   ethanolamine-phosphate + SAM → H+ + N-methylethanolamine-phosphate + SAH  (cytosol)
   Genes: CYP27A1
   Evidence: PMID 2403362
   KEGG R02037; MetaNetX MNXR105345 Closed in the default model.

57. MAR04838, EC 2.1.1.103
   N-methylethanolamine-phosphate + SAM → 2 H+ + phosphodimethylethanolamine + SAH  (cytosol)
   Genes: CYP27A1
   Evidence: PMID 2403362
   KEGG R06868; MetaNetX MNXR105385 Closed in the default model.

58. MAR04839, EC 2.1.1.103
   phosphodimethylethanolamine + SAM → phosphocholine + SAH  (cytosol)
   Genes: CYP27A1
   Evidence: PMID 2403362
   KEGG R06869; MetaNetX MNXR105386 Closed in the default model.

59. MAR00590, EC 2.3.1.51
   1-acylglycerol-3P pool + acyl-CoA pool → CoA + phosphatidate-LD-PE pool  (cytosol)
   Genes: ABHD5 or AGPAT4 or MBOAT2 or AGPAT5 or AGPAT3 or AGPAT2 or MBOAT1 or LCLAT1 or AGPAT1
   Evidence: PMID 16620771
   KEGG R02241 Closed in the default model.

60. MAR00591, EC 2.3.1.51
   1-acylglycerol-3P pool + acyl-CoA pool → CoA + phosphatidate-LD-PS pool  (cytosol)
   Genes: ABHD5 or AGPAT4 or MBOAT2 or AGPAT5 or AGPAT3 or AGPAT2 or MBOAT1 or LCLAT1 or AGPAT1
   Evidence: PMID 16620771
   KEGG R02241

61. MAR00592, EC 2.3.1.51
   1-acylglycerol-3P pool + acyl-CoA pool → CoA + phosphatidate-LD-PI pool  (cytosol)
   Genes: ABHD5 or AGPAT4 or MBOAT2 or AGPAT5 or AGPAT3 or AGPAT2 or MBOAT1 or LCLAT1 or AGPAT1
   Evidence: PMID 16620771
   KEGG R02241 Closed in the default model.

62. MAR00600, EC 3.1.3.4
   H2O + phosphatidate-LD-PI pool → 1,2-diacylglycerol-LD-PI pool + Pi  (cytosol)
   Genes: PLPP1 or LPIN2 or PLPPR2 or PLPPR4 or PLPPR3 or LPIN3 or LPIN1 or PLPP2 or PLPP5 or PLPP3 or PLPP4
   Evidence: PMID 8403799, 9370313
   KEGG R02239 Closed in the default model.

63. MAR00607, EC 2.7.7.41
   CDP-diacylglycerol-LD-PI pool + PPi ⇌ CTP + H+ + phosphatidate-LD-PI pool  (cytosol)
   Genes: CDS2 or CDS1
   Evidence: PMID 1330695, 9370329
   KEGG R01799

64. Phosphatidate Cytidylyltransferase, EC 2.7.7.41
   CTP + H+ + phosphatidate-LD-PI pool → CDP-diacylglycerol-LD-PI pool + PPi  (cytosol)
   Genes: CDS2 or CDS1
   MetaNetX MNXR96563 Closed in the default model.

65. MAR00610, EC 2.7.8.11
   CDP-diacylglycerol-LD-PI pool + inositol → CMP + H+ + PI pool  (cytosol)
   Genes: CDIPT
   Evidence: PMID 9370331
   KEGG R01802; MetaNetX MNXR96527

66. MAR00593, EC 2.3.1.51
   1-acylglycerol-3P pool + acyl-CoA pool → CoA + phosphatidate-LD-SM pool  (cytosol)
   Genes: ABHD5 or AGPAT4 or MBOAT2 or AGPAT5 or AGPAT3 or AGPAT2 or MBOAT1 or LCLAT1 or AGPAT1
   Evidence: PMID 16620771
   KEGG R02241 Closed in the default model.

67. MAR00601, EC 3.1.3.4
   H2O + phosphatidate-LD-SM pool → 1,2-diacylglycerol-LD-SM pool + Pi  (cytosol)
   Genes: PLPP1 or LPIN2 or PLPPR2 or PLPPR4 or PLPPR3 or LPIN3 or LPIN1 or PLPP2 or PLPP5 or PLPP3 or PLPP4
   Evidence: PMID 8403799, 9370313
   KEGG R02239 Closed in the default model.

68. MAR00594, EC 2.3.1.51
   1-acylglycerol-3P-bile-PC pool + acyl-CoA-bile-PC pool → CoA + phosphatidate-bile-PC pool  (cytosol)
   Genes: ABHD5 or AGPAT4 or MBOAT2 or AGPAT5 or AGPAT3 or AGPAT2 or MBOAT1 or LCLAT1 or AGPAT1
   Evidence: PMID 16620771
   KEGG R02241

69. MAR00602, EC 3.1.3.4
   H2O + phosphatidate-bile-PC pool → 1,2-diacylglycerol-bile-PC pool + Pi  (cytosol)
   Genes: PLPP1 or LPIN2 or PLPPR2 or PLPPR4 or PLPPR3 or LPIN3 or LPIN1 or PLPP2 or PLPP5 or PLPP3 or PLPP4
   Evidence: PMID 15258914, 17463059
   KEGG R02239

70. MAR00613, EC 2.7.8.11
   CDP-diacylglycerol-LD-PI pool + inositol → CMP + H+ + PI pool  (endoplasmic reticulum)
   Genes: CDIPT
   Evidence: PMID 9370331
   KEGG R01802

71. MAR07591, EC 1.1.1.2
   NADP+ + 1-acylglycerol-3P pool ⇌ acylglycerone-phosphate + H+ + NADPH  (cytosol)
   Genes: AKR1A1
   Evidence: PMID 7669785
   KEGG R02756

72. MAR07594, EC 2.5.1.26
   acylglycerone-phosphate + Hydroxy Alkyl Chain → alkyl-glycerone-3-phosphate + H+ + fatty acid pool  (peroxisome)
   Genes: AGPS
   KEGG R04311; MetaNetX MNXR108801, MNXR95614

73. MAR07612, EC 3.1.1.47
   2-acetyl-1-alkyl-sn-glycero-3-phosphocholine + H2O → 1-organyl-2-lyso-sn-glycero-3-phosphocholine + acetate + H+  (extracellular)
   Genes: PLA2G7
   KEGG R04452; MetaNetX MNXR102323, MNXR108896 Closed in the default model.

74. MAR07755, EC 2.7.1.29
   ATP + glycerone → ADP + DHAP + H+  (extracellular)
   Genes: TKFC
   KEGG R01011; MetaNetX MNXR97361

75. MAR08362, EC 2.3.1.6
   acetylcholine + CoA → acetyl-CoA + choline  (nucleus)
   Genes: CHAT
   Rhea 18824, 18821; KEGG R01023; MetaNetX MNXR96685 Closed in the default model.

76. MAR08421, EC 3.1.1.7, 3.1.1.8
   acetylcholine + H2O → acetate + choline + H+  (extracellular)
   Genes: ACHE or BCHE
   Rhea 17562, 17561; KEGG R01026; MetaNetX MNXR95261 Closed in the default model.

77. MAR08519, EC 3.1.1.47
   2-acetyl-1-alkyl-sn-glycero-3-phosphocholine + H2O → 1-alkyl-2-lysoglycerol-3-phosphocholine + acetate + H+  (extracellular)
   Genes: PLA2G7
   KEGG R04452; MetaNetX MNXR102323 Closed in the default model.

78. MAR08522
   1-radyl-2-acyl-sn-glycero-3-phosphocholine + H2O → 1-alkyl-2-lysoglycerol-3-phosphocholine + H+ + fatty acid pool  (cytosol)
   MetaNetX MNXR102877 Closed in the default model.

79. MAR08521
   1-alkyl-2-lysoglycerol-3-phosphocholine + acetyl-CoA → 2-acetyl-1-alkyl-sn-glycero-3-phosphocholine + CoA  (cytosol)
   Genes: LPCAT2 or LPCAT1 or LPCAT4
   KEGG R03437; MetaNetX MNXR102325 Closed in the default model.

80. MAR07611, EC 3.1.1.47
   2-acetyl-1-alkyl-sn-glycero-3-phosphocholine + H2O → 1-organyl-2-lyso-sn-glycero-3-phosphocholine + acetate + H+  (cytosol)
   Genes: PAFAH1B1 or PAFAH1B3 or PAFAH2 or ASPG or PAFAH1B2
   KEGG R04452; MetaNetX MNXR102323, MNXR108896 Closed in the default model.

81. MAR07613, EC 2.3.1.67
   1-organyl-2-lyso-sn-glycero-3-phosphocholine + acetyl-CoA → 2-acetyl-1-alkyl-sn-glycero-3-phosphocholine + CoA  (cytosol)
   Genes: LPCAT2 or LPCAT1
   KEGG R03437; MetaNetX MNXR102325, MNXR108169 Closed in the default model.

82. MAR08518, EC 3.1.1.47
   2-acetyl-1-alkyl-sn-glycero-3-phosphocholine + H2O → 1-alkyl-2-lysoglycerol-3-phosphocholine + acetate + H+  (cytosol)
   Genes: PAFAH1B1 or PAFAH1B3 or PAFAH2 or ASPG or PAFAH1B2
   KEGG R04452; MetaNetX MNXR102323 Closed in the default model.

83. RE3378C, EC 1.14.14.1
   1-alkyl-2-lysoglycerol-3-phosphocholine + H2O → choline + H+ + 1-Alkyl-Sn-Glycerol 3-Phosphate  (cytosol) Closed in the default model.

84. RE3039C
   acetyl-CoA + 1-Alkyl-Sn-Glycerol 3-Phosphate ⇌ CoA + 1-Alkyl-2-Acetyl-Sn-Glycerol 3-Phosphate  (cytosol)

85. Alkylacetylglycerophosphatase, EC 3.1.3.59
   H2O + 1-Alkyl-2-Acetyl-Sn-Glycerol 3-Phosphate ⇌ 1-alkyl-2-acetyl-sn-glycerol + Pi  (cytosol)
   Evidence: PMID 8786821

86. MAR08523, EC 3.1.4.4
   H2O + PC-LD pool → choline + H+ + phosphatidate-LD-PC pool  (Golgi apparatus)
   Genes: PLD1 or PLD3 or PLD2 or PLD4
   KEGG R01310; MetaNetX MNXR102408 Closed in the default model.

87. Phosphatidate Cytidylyltransferase, EC 2.7.7.41
   CTP + H+ + phosphatidate-LD-PI pool → PPi + CDP-diacylglycerol-LD-PI pool  (mitochondria)
   Genes: CDS2 or CDS1
   MetaNetX MNXR96563 Closed in the default model.

88. Diacylglycerol Phosphate Kinase (Homo Sapiens), EC 2.7.1.107
   1,2-diacylglycerol-LD-TAG pool + ATP → ADP + H+ + phosphatidate-LD-TAG pool  (nucleus)
   Genes: DGKZ or DGKI
   MetaNetX MNXR97113 Closed in the default model.

89. Phosphatidylethanolamine N-Methyltransferase, EC 2.1.1.17
   PE-LD pool + 3 SAM → 3 H+ + PC-LD pool + 3 SAH  (endoplasmic reticulum)
   Genes: PEMT
   Evidence: PMID 9989271
   MetaNetX MNXR102503 Closed in the default model.

90. MAR08525, EC 3.1.4.4
   H2O + PC-LD pool → choline + H+ + phosphatidate-LD-PC pool  (endoplasmic reticulum)
   Genes: PLD1 or PLD3 or PLD2 or PLD4
   KEGG R01310; MetaNetX MNXR102408 Closed in the default model.

91. Phosphatidylserine Decarboxylase, EC 4.1.1.65
   H+ + PS-LD pool → CO2 + PE-LD pool  (mitochondria)
   Genes: PISD
   Evidence: PMID 15052331, 9370338
   MetaNetX MNXR103241

92. Phosphatidylethanolamine N-Methyltransferase, EC 2.1.1.17
   PE-LD pool + 3 SAM → 3 H+ + 3 SAH + PC-LD pool  (mitochondria)
   Genes: PEMT
   Evidence: PMID 9989271
   MetaNetX MNXR102503 Closed in the default model.

93. Choline Phosphatase, EC 3.1.4.4
   H2O + PC-LD pool → choline + H+ + phosphatidate-LD-PC pool  (mitochondria)
   Genes: PLD1
   Evidence: PMID 11481335, 8530346
   MetaNetX MNXR102408 Closed in the default model.

94. Alcohol Dehydrogenase (NADP+), EC 1.1.1.2
   alkyl-glycerone-3-phosphate + H+ + NADPH → NADP+ + 1-Alkyl-Sn-Glycerol 3-Phosphate  (cytosol)
   Genes: AKR1A1
   Evidence: PMID 3615425

Subsystem: Glycerophospholipid metabolism